A KEGG organism pathway
Organism: Vescimonas fastidiosa (Prokaryotes > Bacteria > Clostridia > Vescimonas)
The steps and any description are KEGG's general ones. This genome's genes are matched to them by orthology.

Reactions
  Hydrogen sulfide => L-Cysteine. O-Acetyl-L-serine + Hydrogen sulfide <=> L-Cysteine + Acetate (R00897, EC 2.5.1.47). Catalysed by cysteine synthase: cysK (MM35RIKEN_00340).

Name of this pathway: Sulfur cycle - Vescimonas fastidiosa
KEGG pathway vfa01320
Class: Pathway map

Modules complete in this genome
  Cysteine biosynthesis, serine => cysteine (M00021)
